Nitrogen metabolism in an organism or community that the file does not name
Subsystem of ModelinRefCondition_suc6p (SystemsBioinformatics/cbmpy), a genome-scale metabolic model of an organism or community that the file does not name. It holds 5 reactions.
The model file names no subsystems; reactions are grouped by the subsystem or pathway that their identifiers have in BiGG, VMH, KEGG or MetaCyc, so a group may be only a fragment of its pathway.

1. ferredoxin-nitrate reductase, EC 1.7.7.2
   2 H+ + 2 Reduced ferredoxin + Nitrate → H2O + 2 Oxidized ferredoxin + Nitric acid  (cytosol)

2. Ferredoxin-Nitrite Reductase, EC 1.7.7.1
   8 H+ + 6 Reduced ferredoxin + Nitric acid → 2 H2O + Ammonium + 6 Oxidized ferredoxin  (cytosol)

3. Cyanate aminohydrolase, EC 4.2.1.104
   3 H+ + Bicarbonate + Cyanate → 2 CO2 + Ammonium  (cytosol)

4. L-glutamate_ferredoxin oxidoreductase, EC 1.4.7.1
   2 H+ + 2-Oxoglutarate + L-Glutamine + 2 Reduced ferredoxin → 2 L-Glutamate + 2 Oxidized ferredoxin  (cytosol)

5. glycine cleavage system, cytosol, EC 1.4.4.2, 1.8.1.4, 2.1.2.10
   NADH + CO2 + Ammonium + 5,10-Methylenetetrahydrofolate → NAD+ + 5,6,7,8-Tetrahydrofolate + Glycine  (cytosol)